Phenylalanine, tyrosine and tryptophan biosynthesis - Dolichospermum sp. DL01
KEGG pathway doc00400
Organism: Dolichospermum sp. DL01 (Prokaryotes > Bacteria > Cyanobacteriota > Dolichospermum)
The steps and any description are KEGG's general ones. This genome's genes are matched to them by orthology.
Only part of this genome's gene assignments is listed here.
Class: Metabolism > Amino acid metabolism

Tryptophan biosynthesis, chorismate => tryptophan (module M00023, complete in this genome)
Step 1: Chorismate => Anthranilate. Chorismate + Ammonia <=> Anthranilate + Pyruvate + H2O (R00985, EC 4.1.3.27). Catalysed by anthranilate synthase component I: trpE (HEQ26_03570). Alternatively: Chorismate + L-Glutamine <=> Anthranilate + Pyruvate + L-Glutamate (R00986, EC 4.1.3.27). Catalysed by anthranilate synthase component I: trpE.
Step 2: Anthranilate <=> N-(5-Phospho-D-ribosyl)anthranilate. Reaction R01073.
Step 3: N-(5-Phospho-D-ribosyl)anthranilate <=> 1-(2-Carboxyphenylamino)-1-deoxy-D-ribulose 5-phosphate. Reaction R03509.
Step 4: 1-(2-Carboxyphenylamino)-1-deoxy-D-ribulose 5-phosphate <=> Indoleglycerol phosphate. Reaction R03508.
Step 5: Indoleglycerol phosphate <=> L-Tryptophan. L-Serine + Indoleglycerol phosphate <=> L-Tryptophan + D-Glyceraldehyde 3-phosphate + H2O (R02722, EC 4.2.1.20). Catalysed by tryptophan synthase alpha chain: trpA (HEQ26_12905); tryptophan synthase beta chain: trpB (HEQ26_09270).

Shikimate pathway, phosphoenolpyruvate + erythrose-4P => chorismate (module M00022, partly present)
Step 1: Phosphoenolpyruvate + D-Erythrose 4-phosphate => 2-Dehydro-3-deoxy-D-arabino-heptonate 7-phosphate. Phosphoenolpyruvate + D-Erythrose 4-phosphate + H2O <=> 2-Dehydro-3-deoxy-D-arabino-heptonate 7-phosphate + Orthophosphate (R01826, EC 2.5.1.54). Catalysed by 3-deoxy-7-phosphoheptulonate synthase: HEQ26_19750; 3-deoxy-7-phosphoheptulonate synthase: aroF (HEQ26_10665).
Step 2: 2-Dehydro-3-deoxy-D-arabino-heptonate 7-phosphate => 3-Dehydroquinate. Reaction R03083.
Step 3: 3-Dehydroquinate <=> 3-Dehydroshikimate. 3-Dehydroquinate <=> 3-Dehydroshikimate + H2O (R03084, EC 4.2.1.10). Catalysed by 3-dehydroquinate dehydratase II: aroQ (HEQ26_05135).
Step 4: 3-Dehydroshikimate <=> Shikimate. Reaction R02413.
Step 5: Shikimate => Shikimate 3-phosphate. Reaction R02412.
Step 6: Shikimate 3-phosphate <=> 5-O-(1-Carboxyvinyl)-3-phosphoshikimate. Phosphoenolpyruvate + Shikimate 3-phosphate <=> Orthophosphate + 5-O-(1-Carboxyvinyl)-3-phosphoshikimate (R03460, EC 2.5.1.19). Catalysed by 3-phosphoshikimate 1-carboxyvinyltransferase: aroA (HEQ26_09160).
Step 7: 5-O-(1-Carboxyvinyl)-3-phosphoshikimate => Chorismate. 5-O-(1-Carboxyvinyl)-3-phosphoshikimate <=> Chorismate + Orthophosphate (R01714, EC 4.2.3.5). Catalysed by chorismate synthase: aroC (HEQ26_20465).

Phenylalanine biosynthesis, chorismate => phenylpyruvate => phenylalanine (module M00024, partly present)
Step 1: Chorismate <=> Prephenate (R01715, EC 5.4.99.5). Catalysed by chorismate mutase: aroH (HEQ26_12240).
Step 2: Prephenate => Phenylpyruvate. Prephenate <=> Phenylpyruvate + H2O + CO2 (R01373, EC 4.2.1.51). Catalysed by prephenate dehydratase: pheA (HEQ26_10025).
Step 3: Phenylpyruvate <=> L-Phenylalanine. Reaction R00694.

Further reactions
  L-Arogenate => L-Phenylalanine. L-Arogenate <=> L-Phenylalanine + H2O + CO2 (R00691, EC 4.2.1.51). Catalysed by prephenate dehydratase: pheA.
  Indoleglycerol phosphate <=> Indole. Indoleglycerol phosphate <=> Indole + D-Glyceraldehyde 3-phosphate (R02340, EC 4.2.1.20). Catalysed by tryptophan synthase alpha chain: trpA; tryptophan synthase beta chain: trpB.
  Indole => L-Tryptophan. L-Serine + Indole <=> L-Tryptophan + H2O (R00674, EC 4.2.1.20). Catalysed by tryptophan synthase alpha chain: trpA; tryptophan synthase beta chain: trpB.

Modules complete in this genome
  Tryptophan biosynthesis, chorismate => tryptophan (M00023)
